glycogen degradation II in an organism or community that the file does not name
Subsystem of CAG-269_sp904419495 (ParkinsonLab/Chicken_microbiome), a genome-scale metabolic model of an organism or community that the file does not name. It holds 8 reactions and 2 genes.

1. D-Ribose 1,5-phosphomutase (rxn00778_c0), EC 5.4.2.2, 2.7.5.1
   Ribose 1-phosphate <-> ribose-5-phosphate  (cytosol)
   Genes: k141_895_12046_13572
   MetaNetX MNXR106810

2. alpha-D-Hexose 1-phosphate 1,6-phosphomutase (rxn02379_c0), EC 5.4.2.2, 2.7.5.1
   alpha-D-Hexose 1-phosphate <-> alpha-D-Hexose 6-phosphate  (cytosol)
   Genes: k141_895_12046_13572
   KEGG R03319; MetaNetX MNXR108091

3. 1,4-alpha-D-Glucan:orthophosphate alpha-D-glucosyltransferase (rxn06096_c0), EC 2.4.1.1
   Phosphate + Starch -> Glucose-1-phosphate + Amylose  (cytosol)
   Genes: k141_583_2191_4269

4. alpha-D-Glucose 1-phosphate 1,6-phosphomutase (rxn00704_c0), EC 5.4.2.2, 2.7.5.1
   Glucose-1-phosphate <-> D-glucose-6-phosphate  (cytosol)
   Genes: k141_895_12046_13572
   KEGG R08639; MetaNetX MNXR102548

5. glycogen phosphorylase (rxn10363_c0), EC 2.4.1.1
   Phosphate + branching glycogen <-> Glucose-1-phosphate + glycogen(n-1)branch  (cytosol)
   Genes: k141_583_2191_4269

6. alpha-D-glucose 1,6-phosphomutase (rxn12204_c0), EC 5.4.2.2, 2.7.5.1
   Glucose-1-phosphate <-> beta-D-Glucose 6-phosphate  (cytosol)
   Genes: k141_895_12046_13572

7. D-Ribose 1,5-phosphomutase (rxn15115_c0), EC 5.4.2.2, 2.7.5.1
   Ribose 1-phosphate <-> alpha-D-Ribose 5-phosphate  (cytosol)
   Genes: k141_895_12046_13572

8. R06185 (rxn15594_c0), EC 2.4.1.1
   Phosphate + Dextrin -> Glucose-1-phosphate + Amylose  (cytosol)
   Genes: k141_583_2191_4269